Lysine metabolism in Ruminococcaceae nov ERR1022443
Subsystem of AGORA2 Ruminococcaceae nov ERR1022443, a genome-scale metabolic model of Ruminococcaceae nov ERR1022443, version 2.01. It holds 4 reactions and 3 genes.

1. L,L-diaminopimelate aminotransferase (26DAPLLAT), EC 2.6.1.83
   LL-2,6-Diaminoheptanedioate + 2-Oxoglutarate ⇌ L-glutamate + Water + proton + 2,3,4,5-Tetrahydrodipicolinate  (cytosol)
   Genes: ERR1022443.contigs.RAST.CDS.891
   MetaNetX MNXR33992

2. diaminopimelate decarboxylase (DAPDC), EC 4.1.1.20
   meso-2,6-Diaminoheptanedioate + proton → Carbon dioxide + L-lysine  (cytosol)
   Genes: ERR1022443.contigs.RAST.CDS.1301
   MetaNetX MNXR1430

3. lysine decarboxylase (LYSDC), EC 4.1.1.18
   proton + L-lysine → 1,5-Diaminopentane + Carbon dioxide  (cytosol)
   Genes: ERR1022443.contigs.RAST.CDS.697
   MetaNetX MNXR3346

4. L-2-Amino-6-oxopimelate conversion to 2,3,4,5-Tetrahydrodipicolinate (spontaneous) (L2A6ODs)
   L-2-Amino-6-oxopimelate → Water + proton + 2,3,4,5-Tetrahydrodipicolinate  (cytosol)
   MetaNetX MNXR15641